Fatty acid activation in Bacteroides thetaiotaomicron VPI-5482
Subsystem of iKS1119 (Aruldoss-Immanuel/Community_model), a genome-scale metabolic model of Bacteroides thetaiotaomicron VPI-5482. It holds 4 reactions and 5 genes.
The model file names no subsystems; reactions are grouped by the subsystem or pathway that their identifiers have in BiGG, VMH, KEGG or MetaCyc, so a group may be only a fragment of its pathway.

1. fatty-acid--CoA ligase (hexadecanoate), EC 6.2.1.3
   Hexadecanoate (n-C16:0) + ATP + CoA <=> Palmitoyl-CoA (n-C16:0CoA) + AMP + Diphosphate  (cytosol)
   Genes: BT_0684 or BT_1226 or BT_2154 or BT_2782 or BT_3550

2. fatty-acid--CoA ligase (hexadecenoate)
   Hexadecenoate (n-C16:1) + ATP + CoA <=> Hexadecenoyl-CoA (n-C16:1CoA) + AMP + Diphosphate  (cytosol)
   Genes: BT_0684 or BT_1226 or BT_2154 or BT_2782 or BT_3550

3. fatty-acid--CoA ligase (octadecanoate), EC 6.2.1.3
   octadecanoate (n-C18:0) + ATP + CoA <=> Stearoyl-CoA (n-C18:0CoA) + AMP + Diphosphate  (cytosol)
   Genes: BT_0684 or BT_1226 or BT_2154 or BT_2782 or BT_3550

4. fatty-acid--CoA ligase (octadecenoate)
   octadecenoate (n-C18:1) + ATP + CoA <=> Octadecenoyl-CoA (n-C18:1CoA) + AMP + Diphosphate  (cytosol)
   Genes: BT_0684 or BT_1226 or BT_2154 or BT_2782 or BT_3550